De Novo Triacylglycerol Biosynthesis TG(i-20:0/i-12:0/18:0) (PW149496)

Organism: Mus musculus
Category: Metabolic
Propagated by homology from PW041270

Summary
A triglyceride (TG, triacylglycerol, TAG, or triacylglyceride) is an ester derived from glycerol and three fatty acids. Triglycerides are the main constituents of body fat in humans and other animals, as well as vegetable fat. They are also present in the blood to enable the bidirectional transference of adipose fat and blood glucose from the liver, and are a major component of human skin oils. (Wikipedia) De novo biosynthesis of triglycerides is also known as the phosphatidic acid pathway, and it is mainly associated with the liver and adipose tissue. All membrane-localized enzymes are coloured dark green in the image. First, dihydroxyacetone phosphate (or glycerone phosphate) from glycolysis is used by the cytosolic enzyme glycerol-3-phosphate dehydrogenase [NAD(+)] to synthesize sn-glycerol 3-phosphate. Second, the mitochondrial outer membrane enzyme glycerol-3-phosphate acyltransferase esterifies an acyl-group to the sn-1 position of sn-glycerol 3-phosphate to form 1-acyl-sn-glycerol 3-phosphate (lysophosphatidic acid or LPA). The next three steps are localized to the endoplasmic reticulum membrane. The enzyme 1-acyl-sn-glycerol-3-phosphate acyltransferase converts LPA into phosphatidic acid (1,2-diacyl-sn-glycerol 3-phosphate) by esterifying an acyl-group to the sn-2 position of the glycerol backbone. Next, magnesium-dependent phosphatidate phosphatase catalyzes the conversion of phosphatidic acid into diacylglycerol. Last, the enzyme diacylglycerol O-acyltransferase synthesizes triacylglycerol from diacylglycerol and a fatty acyl-CoA.

Proteins
Glycerol-3-phosphate dehydrogenase [NAD(+)], cytoplasmic (Gpd1, P13707)

Metabolites
Coenzyme A; DG(i-20:0/i-12:0/0:0); Dihydroxyacetone phosphate; Glycerol 3-phosphate; Hydrogen Ion; Isododecanoyl-CoA; Isoeicosanoyl-CoA; LysoPA(i-20:0/0:0); NAD; NADH; PA(i-20:0/i-12:0); Phosphate; Stearoyl-CoA; TG(i-20:0/i-12:0/18:0); Water

Reactions among these elements
1. Dihydroxyacetone phosphate + NADH => Glycerol 3-phosphate + NAD; enzyme: Glycerol-3-phosphate dehydrogenase [NAD(+)], cytoplasmic (Gpd1)
2. Isoeicosanoyl-CoA + Glycerol 3-phosphate => Coenzyme A + LysoPA(i-20:0/0:0); enzyme: Glycerol-3-phosphate acyltransferase (Gpam)
3. LysoPA(i-20:0/0:0) + Isododecanoyl-CoA => Coenzyme A + PA(i-20:0/i-12:0); enzyme: 1-Acyl-sn-glycerol-3-phosphate acyltransferase (Agpat2)
4. PA(i-20:0/i-12:0) + Water => DG(i-20:0/i-12:0/0:0) + Phosphate; enzyme: Phosphatidate phosphatase (Lpin1)
5. DG(i-20:0/i-12:0/0:0) + Stearoyl-CoA => TG(i-20:0/i-12:0/18:0) + Coenzyme A; enzyme: Diacylglycerol O-acyltransferase